Reactions with no subsystem in Escherichia coli KTE44
Subsystem of AGORA2 Escherichia coli KTE44, a genome-scale metabolic model of Escherichia coli KTE44, version 2.01. It holds 38 reactions and 17 genes.

1. ATP synthase (four protons for one ATP), periplasmatic (ATPS4pp)
   ADP [cytosol] + 4 H+ [periplasm] + phosphate [cytosol] -> ATP [cytosol] + H2O [cytosol] + 3 H+ [cytosol]

2. cytochrome oxidase bd (ubiquinol-8: 2 protons), periplasmatic (CYTBDpp)
   2 H+ [cytosol] + 0.5 O2 [cytosol] + Ubiquinol-8 [cytosol] -> H2O [cytosol] + 2 H+ [periplasm] + Ubiquinone-8 [cytosol]

3. formate dehydrogenase (quinone-8: 2 protons), periplasmatic (FDH2pp)
   Formate [cytosol] + 3 H+ [cytosol] + Ubiquinone-8 [cytosol] -> CO2 [cytosol] + 2 H+ [periplasm] + Ubiquinol-8 [cytosol]

4. FMNH2-dependent monooxygenase (FDMO), EC 1.14.14.5
   Reduced FMN + Isethionic acid + O2 -> FMN + glycolaldehyde + H2O + H+ + Sulfite  (cytosol)
   Genes: WP_000056006.1 or WGI_RS17075
   MetaNetX MNXR82815

5. FMNH2-dependent monooxygenase (methanesulfonate) (FDMO2), EC 1.14.14.34, 1.14.14.5, 1.14.14.
   Reduced FMN + methanesulfonate + O2 -> formaldehyde + FMN + H2O + H+ + Sulfite  (cytosol)
   Genes: WGI_RS17075 or WP_000056006.1
   MetaNetX MNXR82816

6. FMNH2-dependent monooxygenase (ethanesulfonate) (FDMO3)
   ethanesulfonate + Reduced FMN + O2 -> Acetaldehyde + FMN + H2O + H+ + Sulfite  (cytosol)
   Genes: WGI_RS17075 or WP_000056006.1
   MetaNetX MNXR82817

7. FMNH2-dependent monooxygenase (butanesulfonate) (FDMO4), EC 1.14.14.5
   butanesulfonate + Reduced FMN + O2 -> Butanal + FMN + H2O + H+ + Sulfite  (cytosol)
   Genes: WP_000056006.1 or WGI_RS17075
   MetaNetX MNXR82818

8. FMN-dependent monooxygenase (hexanesulfonate) (FDMO5)
   Reduced FMN + hexanesulfonate + O2 -> FMN + H2O + H+ + hexanal + Sulfite  (cytosol)
   Genes: WP_000056006.1 or WGI_RS17075
   MetaNetX MNXR94327

9. FMNH2-dependent monooxygenase (sulfoacetate) (FDMO6)
   Reduced FMN + O2 + sulfoacetate -> FMN + glyoxylate + H2O + H+ + Sulfite  (cytosol)
   Genes: WGI_RS17075 or WP_000056006.1
   MetaNetX MNXR82820

10. Fe2 NAD oxidoreductase (FE2DH)
   2 Fe2+ + H+ + NAD+ <-> 2 Fe3+ + NADH  (cytosol)
   Genes: WGI_RS17695
   MetaNetX MNXR7459

11. bio1
   0.0030965 10-Formyltetrahydrofolate + 0.0030965 2-Demethylmenaquinone 8 + 0.0030965 5-Methyltetrahydrofolate + 0.0030965 acyl carrier protein + 0.025011 Peptidoglycan polymer (n subunits) + 0.0030965 Adenosylcobalamin + 0.42793 L-alanine + 0.0030965 S-Adenosyl-L-methionine + 0.2467 L-arginine + 0.20083 L-asparagine + 0.20083 L-aspartate + 40.1102 ATP + 0.0030965 calcium(2+) + 0.0030965 Chloride + 0.010648 cardiolipin (tetraoctadecanoyl, n-C18:0) + 0.010648 cardiolipin (14-methyl-hexadecanoyl, anteiso-C17) + 0.010648 cardiolipin (15-methyl-hexadecanoyl, iso-C17) + 0.0030965 CoA + 0.0030965 Co2+ + 0.025011 core oligosaccharide lipid A + 0.084104 CTP + 0.0030965 Cu2+ + 0.076147 L-cysteine + 0.015636 dATP + 0.016405 dCTP + 0.016405 dGTP + DNA replication + 0.02504 dTDP-L-rhamnose + 0.015636 dTTP + 0.0030965 FAD + 0.0030965 Fe2+ + 0.0030965 Fe3+ + 0.21909 L-glutamine + 0.21909 L-glutamate + 0.50987 Glycine + 0.0030965 Reduced glutathione + 0.13541 GTP + 35.5403 H2O + 0.079264 L-histidine + 0.2418 L-isoleucine + 0.0030965 potassium + 0.02504 KDO(2)-lipid IV(A) with laurate + 0.37539 L-leucine + 0.28544 L-lysine + 0.1278 L-methionine + 0.0030965 magnesium + 0.0030965 Mn2+ + 0.0030965 Menaquinone 8 + 0.0030965 NAD+ + 0.0030965 NADP+ + 0.010648 phosphatidylethanolamine (dioctadecanoyl, n-C18:0) + 0.010648 Phosphatidylethanolamine (14-methyl-hexadecanoyl, anteiso-C17) + 0.010648 Phosphatidylethanolamine (15-methyl-hexadecanoyl, iso-C17) + 0.010648 Phosphatidylglycerol (dioctadecanoyl, n-C18:0) + 0.010648 Phosphatidylglycerol (14-methyl-hexadecanoyl, anteiso-C17) + 0.010648 Phosphatidylglycerol (15-methyl-hexadecanoyl, iso-C17) + 0.15452 L-phenylalanine + 0.0030965 Protoheme + 0.18435 L-proline + Protein biosynthesis + 0.0030965 Putrescine + 0.0030965 Pyridoxal 5-phosphate + 0.0030965 Ubiquinone-8 + 0.0030965 Riboflavin + RNA transcription + 0.17946 L-serine + 0.0030965 Siroheme + 0.0030965 sulfate + 0.0030965 Spermidine + 0.0030965 5,6,7,8-Tetrahydrofolate + 0.0030965 Thiamine diphosphate + 0.21107 L-threonine + 0.047202 L-tryptophan + 0.12068 L-tyrosine + 0.025011 Undecaprenyl diphosphate + 0.090832 UTP + 0.35223 L-valine + 0.0030965 Zinc -> 0.025011 Peptidoglycan polymer (n-1 subunits) + 40 ADP + 0.0030965 apoprotein + Produced biomass + 0.0030965 Cobinamide + 0.0030965 5,6-Dimethylbenzimidazole + 40 H+ + 39.9969 phosphate + 0.4846 Diphosphate  (cytosol)

12. flavin reductase (NAD) (FLVRx), EC 1.5.1.36, 1.5.1.41
   H+ + NADH + Riboflavin -> NAD+ + Reduced riboflavin  (cytosol)
   Genes: WGI_RS19230
   MetaNetX MNXR82867

13. frdo (FRDO), EC 1.18.1.2
   Reduced ferredoxin + NADP+ -> Oxidized ferredoxin + H+ + NADPH  (cytosol)
   Genes: WP_000796332.1 or WP_001530331.1 or WGI_RS00230

14. hydrogen:ferredoxin oxidoreductase (HYD4), EC 1.12.7.2
   Reduced ferredoxin -> Oxidized ferredoxin + Hydrogen  (cytosol)

15. hydrogenase (ubiquinone-8: 2 protons), periplasmatic (HYD1pp)
   Hydrogen [cytosol] + 2 H+ [cytosol] + Ubiquinone-8 [cytosol] -> 2 H+ [periplasm] + Ubiquinol-8 [cytosol]

16. Hydrogenase (menaquinone8: 2 protons), periplasmatic (HYD2pp)
   Hydrogen [cytosol] + 2 H+ [cytosol] + Menaquinone 8 [cytosol] -> 2 H+ [periplasm] + Menaquinol 8 [cytosol]

17. Cytochrome oxidase, proton pump (Menaquinol), periplasmatic (CYOmqpp)
   4 H+ [cytosol] + Menaquinol 8 [cytosol] + 0.5 O2 [cytosol] -> H2O [cytosol] + 4 H+ [periplasm] + Menaquinone 8 [cytosol]

18. NADH dehydrogenase (menaquinone-8 & 0 protons) (NADH10), EC 1.6.5.3
   H+ + Menaquinone 8 + NADH -> Menaquinol 8 + NAD+  (cytosol)
   Genes: WGI_RS15990 or WP_000211045.1
   MetaNetX MNXR83428

19. cytochrome oxidase bd (menaquinol-8: 2 protons), periplasmatic (CYTBD2pp)
   2 H+ [cytosol] + Menaquinol 8 [cytosol] + 0.5 O2 [cytosol] -> H2O [cytosol] + 2 H+ [periplasm] + Menaquinone 8 [cytosol]

20. Dimethyl sulfoxide reductase (Menaquinol 8) (DMSOR1), EC 1.8.5.3
   Dimethyl sulfoxide + Menaquinol 8 -> Dimethyl sulfide + H2O + Menaquinone 8  (cytosol)
   Genes: WGI_RS17280 and WGI_RS17270 and WGI_RS17275
   MetaNetX MNXR26703

21. Dimethyl sulfoxide reductase (Menaquinol), periplasmatic (DMSORmqpp)
   Dimethyl sulfoxide [periplasm] + Menaquinol 8 [cytosol] -> Dimethyl sulfide [periplasm] + H2O [periplasm] + Menaquinone 8 [cytosol]

22. Ammonia-forming cytochrome c nitrite reductase, periplasmic (Menaquinol), periplasmatic (NO2rPmqpp)
   2 H+ [periplasm] + 3 Menaquinol 8 [cytosol] + Nitrite [periplasm] -> 2 H2O [periplasm] + 3 Menaquinone 8 [cytosol] + Ammonium [periplasm]

23. Nitrate reductase (Menaquinol-8), periplasmatic (NO3R2pp)
   2 H+ [cytosol] + Menaquinol 8 [cytosol] + Nitrate [cytosol] -> H2O [cytosol] + 2 H+ [periplasm] + Menaquinone 8 [cytosol] + Nitrite [cytosol]

24. Cytochrome c nitrite reductase (NTRIR5), EC 1.7.2.2
   6 Ferricytochrome c + 2 H2O + Ammonium <-> 6 Ferrocytochrome C + 8 H+ + Nitrite  (cytosol)
   Genes: WGI_RS23845
   MetaNetX MNXR93873

25. Respiratory nitrate reductase, periplasmic (Menaquinol), periplasmatic (NO3rPmqpp)
   Menaquinol 8 [cytosol] + Nitrate [periplasm] -> H2O [periplasm] + Menaquinone 8 [cytosol] + Nitrite [periplasm]

26. Ammonia-forming cytochrome c nitrite reductase, periplasmic (Ubiquinol), periplasmatic (NO2rPuqpp)
   2 H+ [periplasm] + Nitrite [periplasm] + 3 Ubiquinol-8 [cytosol] -> 2 H2O [periplasm] + Ammonium [periplasm] + 3 Ubiquinone-8 [cytosol]

27. Trimethylamine N-oxide reductase (menaquinol 8) (TMAOR1), EC 1.6.6.9
   H+ + Menaquinol 8 + Trimethylamine N-oxide -> H2O + Menaquinone 8 + trimethylamine  (cytosol)
   Genes: WGI_RS17280 and WGI_RS17270 and WGI_RS17275
   MetaNetX MNXR26708

28. Trimethylamine N-oxide reductase menaquinol 8 (extracellular) irreversible, periplasmatic (TMAOR1epp)
   H+ [periplasm] + Menaquinol 8 [cytosol] + Trimethylamine N-oxide [periplasm] -> H2O [periplasm] + Menaquinone 8 [cytosol] + trimethylamine [periplasm]

29. Trimethylamine N-oxide reductase demethylmenaquinol 8 (extracellular), periplasmatic (TMAOR2epp)
   2-Demethylmenaquinol 8 [cytosol] + H+ [periplasm] + Trimethylamine N-oxide [periplasm] <-> 2-Demethylmenaquinone 8 [cytosol] + H2O [periplasm] + trimethylamine [periplasm]

30. Hydrogenase (Demethylmenaquinone-8: 2 protons) (HYD3), EC 1.12.99.6
   2-Demethylmenaquinone 8 + Hydrogen -> 2-Demethylmenaquinol 8  (cytosol)
   Genes: (WGI_RS16885 or WGI_RS04770) and (WGI_RS16890 or WGI_RS04755)
   MetaNetX MNXR69268

31. Dimethyl sulfoxide reductase (Demethylmenaquinol 8) (DMSOR2), EC 1.8.5.3
   2-Demethylmenaquinol 8 + Dimethyl sulfoxide -> 2-Demethylmenaquinone 8 + Dimethyl sulfide + H2O  (cytosol)
   Genes: WGI_RS17280 and WGI_RS17270 and WGI_RS17275
   MetaNetX MNXR26772

32. NADH dehydrogenase (demethylmenaquinone-8 & 0 protons) (NADH9), EC 1.6.5.3
   2-Demethylmenaquinone 8 + H+ + NADH -> 2-Demethylmenaquinol 8 + NAD+  (cytosol)
   Genes: WGI_RS15990 or WP_000211045.1
   MetaNetX MNXR26765

33. Dimethyl sulfoxide reductase (2-demethylmenaquinone), periplasmatic (DMSORdmqpp)
   2-Demethylmenaquinol 8 [cytosol] + Dimethyl sulfoxide [periplasm] -> 2-Demethylmenaquinone 8 [cytosol] + Dimethyl sulfide [periplasm] + H2O [periplasm]

34. Trimethylamine N-oxide reductase (demethylmenaquinol 8) (TMAOR2), EC 1.6.6.9
   2-Demethylmenaquinol 8 + H+ + Trimethylamine N-oxide -> 2-Demethylmenaquinone 8 + H2O + trimethylamine  (cytosol)
   Genes: WGI_RS17280 and WGI_RS17270 and WGI_RS17275
   MetaNetX MNXR26771

35. NADH dehydrogenase (ubiquinone-8 ) (NADH5), EC 1.6.5.3
   H+ + NADH + Ubiquinone-8 -> NAD+ + Ubiquinol-8  (cytosol)
   Genes: WP_000211045.1 or WGI_RS15990
   MetaNetX MNXR83430

36. NADH dehydrogenase (ubiquinone-8 & 3.5 protons), periplasmatic (NADH6pp)
   4.5 H+ [cytosol] + NADH [cytosol] + Ubiquinone-8 [cytosol] -> 3.5 H+ [periplasm] + NAD+ [cytosol] + Ubiquinol-8 [cytosol]

37. Nitrate reductase (Ubiquinol-8), periplasmatic (NO3R1pp)
   2 H+ [cytosol] + Nitrate [cytosol] + Ubiquinol-8 [cytosol] -> H2O [cytosol] + 2 H+ [periplasm] + Nitrite [cytosol] + Ubiquinone-8 [cytosol]

38. Respiratory nitrate reductase, periplasmic (Ubiquinol), periplasmatic (NO3rPuqpp)
   Nitrate [periplasm] + Ubiquinol-8 [cytosol] -> H2O [periplasm] + Nitrite [periplasm] + Ubiquinone-8 [cytosol]